AGORA2 Helicobacter pylori GAM249T: Phenylpropanoid biosynthesis
Organism: Helicobacter pylori GAM249T
4 reactions and 2 genes.
Reactions are grouped by the subsystem they have in other AGORA2 strains.

1. Coniferyl aldehyde:NADP oxidoreductase
   Coniferaldehyde + H2O + NADP+ ⇌ Ferulate + 2 H+ + NADPH  (cytoplasm)
   Genes: WP_001948834.1 or HMPREF1410_RS08495

2. Coniferyl aldehyde:NAD oxidoreductase
   Coniferaldehyde + H2O + NAD+ ⇌ Ferulate + 2 H+ + NADH  (cytoplasm)
   Genes: WP_001948834.1 or HMPREF1410_RS08495

3. sinapoyl aldehyde:NADP oxidoreductase
   H2O + NADP+ + Sinapaldehyde ⇌ 2 H+ + NADPH + Sinapate  (cytoplasm)
   Genes: WP_001948834.1 or HMPREF1410_RS08495

4. sinapoyl aldehyde:NAD oxidoreductase
   H2O + NAD+ + Sinapaldehyde ⇌ 2 H+ + NADH + Sinapate  (cytoplasm)
   Genes: HMPREF1410_RS08495 or WP_001948834.1

Genes: WP_001948834.1, HMPREF1410_RS08495